Beta-alanine metabolism in Salmonella enterica subsp enterica serovar Enteritidis str P125109
Subsystem of AGORA2 Salmonella enterica subsp enterica serovar Enteritidis str P125109, a genome-scale metabolic model of Salmonella enterica subsp enterica serovar Enteritidis str P125109, version 2.01. It holds 4 reactions and 3 genes.

reaction | equation | compartment | EC | gene rule | PMID
Aminobutyraldehyde Dehydrogenase | 4-Aminobutanal + H2O + NAD+ → 4-Aminobutanoate + 2 H+ + NADH | cytosol | 1.2.1.-, 1.2.1.19, 1.2.1.3 | SEN_RS15460 or SEN_RS07560 | -
4-Aminobutyraldehyde:nad[c]+ oxidoreductase | 4-Aminobutanal + H2O + NADP+ ⇌ 4-Aminobutanoate + 2 H+ + NADPH | cytosol | 1.2.1.3 | SEN_RS15460 | -
Aspartate 1-Decarboxylase | L-aspartate + H+ → beta-alanine + CO2 | cytosol | 4.1.1.11, 4.1.1.15 | 550537.3.191.peg | -
Beta-Aminopropion Aldehyde:NAD+ Oxidoreductase | beta-Aminopropion aldehyde + H2O + NAD+ → beta-alanine + 2 H+ + NADH | cytosol | - | SEN_RS15460 | -